Leukotriene metabolism in Homo sapiens
Subsystem of blankName (saracardoso/Metabolic_Models), a genome-scale metabolic model of Homo sapiens. It holds 169 reactions and 205 genes.

reaction | equation | compartment | EC | gene rule | PMID
MAR01084 | H+ + leukotriene C4 -> 5-L-gamma-glutamyl + LTD4 | extracellular | 2.3.2.2 | GGT5 or GGT1 or GGTLC2 or GGT7 or GGT2P or GGTLC1 or GGT6 | 6122208 Closed in the default model.
MAR01085 | H2O + LTD4 -> glycine + leukotriene E4 | extracellular | 3.4.13.19 | DPEP1 or DPEP3 or DPEP2 | 3563417, 6293969 Closed in the default model.
MAR01088 | CoA + H+ + N-acetyl-LTE4 <-> acetyl-CoA + leukotriene E4 | cytosol | 2.3.1.- | ZDHHC6 or HHAT or LPCAT2 or NAT14 or SH3GLB1 or ZDHHC8 or PNPLA3 or NAA10 or PORCN or ZDHHC15 or PLA2G15 or ZDHHC2 or YKT6 or NAT9 or NAA40 or LPCAT3 or NAA50 or NAA60 or LPGAT1 or MBOAT7 or PLAAT2 or NAT10 or ZDHHC4 or ESCO1 or MBOAT2 or NAT8 or LIPT1 or LPCAT1 or ZDHHC7 or ZDHHC5 or ZDHHC1 or ZDHHC12 or ZDHHC3 or ZDHHC19 or NAT16 or ZDHHC16 or ESCO2 or MBOAT1 or LCLAT1 or NAA20 or ZDHHC24 or ZDHHC14 or ZDHHC21 or LPCAT4 or ZDHHC13 or ZDHHC22 or MBOAT4 or ZDHHC20 or DGAT2L6 or ZDHHC23 or SATL1 or ZDHHC17 or ZDHHC9 or ZDHHC11 or GLYATL3 or ZDHHC18 or ZDHHC11B or NAA80 | 9870464, 9755286, 10833489, 9526099
MAR01087 | H+ + leukotriene E4 -> 11-trans-LTE4 | cytosol | - | - | -
MAR01091 | CoA + H+ + N-acetyl-LTE4 <-> acetyl-CoA + leukotriene E4 | nucleus | 2.3.1.- | ZDHHC6 or HHAT or LPCAT2 or NAT14 or SH3GLB1 or ZDHHC8 or PNPLA3 or NAA10 or PORCN or ZDHHC15 or PLA2G15 or ZDHHC2 or YKT6 or NAT9 or NAA40 or LPCAT3 or NAA50 or NAA60 or LPGAT1 or MBOAT7 or PLAAT2 or NAT10 or ZDHHC4 or ESCO1 or MBOAT2 or NAT8 or LIPT1 or LPCAT1 or ZDHHC7 or ZDHHC5 or ZDHHC1 or ZDHHC12 or ZDHHC3 or ZDHHC19 or NAT16 or ZDHHC16 or ESCO2 or MBOAT1 or LCLAT1 or NAA20 or ZDHHC24 or ZDHHC14 or ZDHHC21 or LPCAT4 or ZDHHC13 or ZDHHC22 or MBOAT4 or ZDHHC20 or DGAT2L6 or ZDHHC23 or SATL1 or ZDHHC17 or ZDHHC9 or ZDHHC11 or GLYATL3 or ZDHHC18 or ZDHHC11B or NAA80 | 9870464, 9755286, 10833489, 9526099
MAR01093 | 5,6-epoxytetraene + H2O + NADP+ <-> H+ + leukotriene A4 + NADPH + O2 | cytosol | 1.13.11.31, 1.13.11.34 | ALOX5 or ALOX12 | 10224163, 9870464, 11323741
MAR01080 | H2O + leukotriene A4 -> leukotriene B4 | cytosol | 3.3.2.6, 3.4.11.6 | LTA4H or RNPEP | 6490615, 2995393
MAR01100 | leukotriene B4 + NAD+ -> 12-keto-LTB4 + H+ + NADH | cytosol | 1.1.1.184 | DHRS4 or CBR1 or CBR3 | 9862787, 11368003, 9799565
MAR01107 | 12-keto-LTB4 + H+ + NADPH + O2 -> 12-oxo-20-hydroxy-LTB4 + H2O + NADP+ | cytosol | 1.14.13.30 | CYP4F11 or CYP4F22 or CYP4F2 or CYP4F8 or CYP4F3 | 9799565, 9862787, 11368003
MAR01109 | 12-oxo-20-hydroxy-LTB4 + H+ + NADPH + O2 -> 12-oxo-20-dihydroxy-LTB4 + H2O + NADP+ | cytosol | 1.14.13.30 | CYP4F11 or CYP4F22 or CYP4F2 or CYP4F8 or CYP4F3 | 9799565, 9862787, 11368003
MAR01111 | 12-oxo-20-dihydroxy-LTB4 + H+ + NADPH + O2 -> 12-oxo-20-trihydroxy-LTB4 + H2O + NADP+ | cytosol | 1.14.13.30 | CYP4F11 or CYP4F22 or CYP4F2 or CYP4F8 or CYP4F3 | 9799565, 9862787, 11368003
MAR01114 | 12-oxo-20-carboxy-LTB4 + H+ + H2O <-> 12-oxo-20-trihydroxy-LTB4 | cytosol | - | - | 9799565, 9862787, 11368003
MAR01113 | 12,20-dioxo-LTB4 + H2O <-> 12-oxo-20-dihydroxy-LTB4 | cytosol | - | - | 9799565, 9862787, 11368003
MAR01119 | 12-keto-LTB4 + GSH <-> 12-oxo-c-LTB3 | cytosol | 2.5.1.18 | MGST1 or GSTO2 or GSTP1 or MGST2 or GSTT2 or GSTZ1 or GSTT2B or GSTM1 or GSTM5 or GSTM3 or MGST3 or PTGES or GSTO1 or HPGDS or GSTM4 or GSTA4 or GSTA3 or GSTA5 or GSTK1 or GSTM2 or GSTA1 or GSTA2 | 8244977
MAR01123 | 10,11-dihydro-12R-hydroxy-LTC4 + NADP+ <-> 12-oxo-c-LTB3 + H+ + NADPH | cytosol | 1.1.1.184 | DHRS4 or CBR1 or CBR3 | 8244977
MAR01228 | 12-keto-LTB4 + H+ + NADH -> 10,11-dihydro-12-oxo-LTB4 + NAD+ | cytosol | 1.3.1.- | PTGR1 or HSD17B12 or TECRL | 9862787, 8244977 Closed in the default model.
MAR01231 | 10,11-dihydro-12-oxo-LTB4 + H+ + NADPH -> 10,11-dihydro-LTB4 + NADP+ | cytosol | 1.1.1.184 | DHRS4 or CBR1 or CBR3 | 9862787, 8244977
MAR01234 | 10,11-dihydro-LTB4 + H+ + NADPH + O2 -> 20-OH-10,11-dihydro-LTB4 + H2O + NADP+ | cytosol | 1.14.13.30 | CYP4F11 or CYP4F22 or CYP4F2 or CYP4F8 or CYP4F3 | 9862787, 8244977 Closed in the default model.
MAR01236 | 20-OH-10,11-dihydro-LTB4 + H+ + NADPH + O2 -> 10,11-dihydro-20-dihydroxy-LTB4 + H2O + NADP+ | cytosol | 1.14.13.30 | CYP4F11 or CYP4F22 or CYP4F2 or CYP4F8 or CYP4F3 | 9862787, 8244977
MAR01238 | 10,11-dihydro-20-dihydroxy-LTB4 + H+ + NADPH + O2 -> 10,11-dihydro-20-trihydroxy-LTB4 + H2O + NADP+ | cytosol | 1.14.13.30 | CYP4F11 or CYP4F22 or CYP4F2 or CYP4F8 or CYP4F3 | 9862787, 8244977
MAR01241 | 10,11-dihydro-20-trihydroxy-LTB4 <-> 20-COOH-10,11-dihydro-LTB4 + H+ + H2O | cytosol | - | - | -
MAR01244 | 20-COOH-10,11-dihydro-LTB4 + NADP+ -> 20-COOH-LTB4 + H+ + NADPH | cytosol | 1.1.1.184 | DHRS4 or CBR1 or CBR3 | 9862787, 8847485
MAR01132 | 20-COOH-LTB4 + 2 H+ + NADH -> 20-oxo-LTB4 + H2O + NAD+ | cytosol | 1.2.1.3 | ALDH3A2 or ALDH2 or ALDH1B1 or ALDH9A1 or ALDH7A1 | 9799565, 9862787, 11368003 Closed in the default model.
MAR01248 | 20-COOH-LTB4 + ATP + CoA -> 20-CoA-20-oxo-LTB4 + AMP + PPi | cytosol | 6.2.1.3 | ACSL4 or ACSBG1 or ACSL3 or ACSBG2 or SLC27A2 or ACSL1 or ACSL6 or ACSL5 or MEIKIN | 9784915 Closed in the default model.
MAR01263 | 10,11-dihydro-LTB4-CoA + AMP + PPi <-> 10,11-dihydro-LTB4 + ATP + CoA | cytosol | 6.2.1.3 | ACSL4 or ACSBG1 or ACSL3 or ACSBG2 or SLC27A2 or ACSL1 or ACSL6 or ACSL5 or MEIKIN | 9784915
MAR01280 | 10,11-dihydro-12-epi-LTB4 + NADP+ <-> 10,11-dihydro-12-oxo-LTB4 + H+ + NADPH | cytosol | 1.1.1.184 | DHRS4 or CBR1 or CBR3 | -
MAR01126 | H+ + leukotriene B4 + NADPH + O2 -> 20-OH-LTB4 + H2O + NADP+ | cytosol | 1.14.13.30 | CYP4F11 or CYP4F22 or CYP4F2 or CYP4F8 or CYP4F3 | -
MAR01129 | 20-OH-LTB4 + NAD+ -> 20-oxo-LTB4 + H+ + NADH | cytosol | 1.1.1.1 | ADHFE1 or ADH6 or ADH1A or ADH7 or ADH1B or ADH5 or ADH4 or ADH1C | 9862787, 11368003, 9799565 Closed in the default model.
MAR01137 | 20-OH-LTB4 + H+ + NADPH + O2 -> 20-dihydroxy-LTB4 + H2O + NADP+ | cytosol | 1.14.13.30 | CYP4F11 or CYP4F22 or CYP4F2 or CYP4F8 or CYP4F3 | 9799565, 9862787, 11368003
MAR01139 | 20-dihydroxy-LTB4 + H+ + NADPH + O2 -> 20-trihydroxy-LTB4 + H2O + NADP+ | cytosol | 1.14.13.30 | CYP4F11 or CYP4F22 or CYP4F2 or CYP4F8 or CYP4F3 | 9799565, 9862787, 11368003
MAR01081 | GSH + leukotriene A4 -> leukotriene C4 | cytosol | 4.4.1.20 | LTC4S | 8052639, 7937884
MAR04796 | H2O + leukotriene C4 -> glutamate + LTD4 | cytosol | 2.3.2.2 | GGT5 or GGT1 or GGTLC2 or GGT7 or GGT2P or GGT6 or GGTLC3 | 1968061 Closed in the default model.
MAR01092 | H2O + leukotriene A4 -> 12-epi-LTB4 | cytosol | - | - | -
MAR01096 | H+ + leukotriene A4 + NADPH + O2 -> 5,6-epoxytetraene + H2O + NADP+ | nucleus | 1.13.11.31, 1.13.11.34 | ALOX5 or ALOX12 | 10224163, 9870464, 11323741
MAR01098 | 13,14-dihydro-15-oxo-lipoxin A4 + NADP+ <-> 15-oxo-lipoxin A4 + H+ + NADPH | cytosol | 1.1.1.- | HSD17B14 or HSD3B7 or DHRS2 or HTATIP2 or RDH10 or MDH1B or RDH12 or CBR4 or CTBP1 or RDH13 or BDH2 or HSD11B1L or SDR9C7 or SDR16C5 or HSD11B2 or SDR42E2 or SDR42E1 or WWOX or AKR1C1 or ADH5 or AKR1B10 or HSD17B11 or AKR1C4 or HSD17B8 or AKR1B15 or RDH14 | 10837478
MAR01097 | 15-oxo-lipoxin A4 + H+ + NADH <-> lipoxin A4 + NAD+ | cytosol | 1.1.1.141 | HPGD | -
MAR01099 | 13,14-dihydro-15-oxo-lipoxin A4 + H+ + NADPH <-> 13,14-dihydro-lipoxin A4 + NADP+ | cytosol | 1.1.1.141 | HPGD | -
MAR01101 | leukotriene B4 + NAD+ -> 12-keto-LTB4 + H+ + NADH | mitochondria | 1.1.1.184 | DHRS4 or CBR1 or CBR3 | 9862787, 11368003, 9799565
MAR01120 | 12-keto-LTB4 + GSH <-> 12-oxo-c-LTB3 | mitochondria | 2.5.1.18 | MGST1 or GSTO2 or GSTP1 or MGST2 or GSTT2 or GSTZ1 or GSTT2B or GSTM1 or GSTM5 or GSTM3 or MGST3 or PTGES or GSTO1 or HPGDS or GSTM4 or GSTA4 or GSTA3 or GSTA5 or GSTK1 or GSTM2 or GSTA1 or GSTA2 | 8244977
MAR01124 | 10,11-dihydro-12R-hydroxy-LTC4 + NADP+ <-> 12-oxo-c-LTB3 + H+ + NADPH | mitochondria | 1.1.1.184 | DHRS4 or CBR1 or CBR3 | 8244977
MAR01229 | 12-keto-LTB4 + H+ + NADH -> 10,11-dihydro-12-oxo-LTB4 + NAD+ | mitochondria | 1.3.1.- | PTGR1 or HSD17B12 or TECRL | 9862787, 8244977 Closed in the default model.
MAR01232 | 10,11-dihydro-12-oxo-LTB4 + H+ + NADPH -> 10,11-dihydro-LTB4 + NADP+ | mitochondria | 1.1.1.184 | DHRS4 or CBR1 or CBR3 | 9862787, 8244977
MAR01264 | 10,11-dihydro-LTB4-CoA + AMP + PPi <-> 10,11-dihydro-LTB4 + ATP + CoA | mitochondria | 6.2.1.3 | ACSL4 or ACSBG1 or ACSL3 or ACSBG2 or SLC27A2 or ACSL1 or ACSL6 or ACSL5 or MEIKIN | 9784915
MAR01281 | 10,11-dihydro-12-epi-LTB4 + NADP+ <-> 10,11-dihydro-12-oxo-LTB4 + H+ + NADPH | mitochondria | 1.1.1.184 | DHRS4 or CBR1 or CBR3 | -
MAR01102 | leukotriene B4 + NADP+ -> 12-keto-LTB4 + H+ + NADPH | mitochondria | 1.1.1.184 | DHRS4 or CBR1 or CBR3 | 7929234, 1326548
MAR01103 | leukotriene B4 + NAD+ -> 12-keto-LTB4 + H+ + NADH | endoplasmic reticulum | 1.1.1.184 | DHRS4 or CBR1 or CBR3 | 9862787, 11368003, 9799565
MAR01108 | 12-keto-LTB4 + H+ + NADPH + O2 -> 12-oxo-20-hydroxy-LTB4 + H2O + NADP+ | endoplasmic reticulum | 1.14.13.30 | CYP4F11 or CYP4F22 or CYP4F2 or CYP4F8 or CYP4F3 | 9799565, 9862787, 11368003
MAR01110 | 12-oxo-20-hydroxy-LTB4 + H+ + NADPH + O2 -> 12-oxo-20-dihydroxy-LTB4 + H2O + NADP+ | endoplasmic reticulum | 1.14.13.30 | CYP4F11 or CYP4F22 or CYP4F2 or CYP4F8 or CYP4F3 | 9799565, 9862787, 11368003
MAR01112 | 12-oxo-20-dihydroxy-LTB4 + H+ + NADPH + O2 -> 12-oxo-20-trihydroxy-LTB4 + H2O + NADP+ | endoplasmic reticulum | 1.14.13.30 | CYP4F11 or CYP4F22 or CYP4F2 or CYP4F8 or CYP4F3 | 9799565, 9862787, 11368003
MAR01115 | 12-oxo-20-carboxy-LTB4 + H+ + H2O <-> 12-oxo-20-trihydroxy-LTB4 | endoplasmic reticulum | - | - | 9799565, 9862787, 11368003
MAR01121 | 12-keto-LTB4 + GSH <-> 12-oxo-c-LTB3 | endoplasmic reticulum | 2.5.1.18 | MGST1 or GSTO2 or GSTP1 or MGST2 or GSTT2 or GSTZ1 or GSTT2B or GSTM1 or GSTM5 or GSTM3 or MGST3 or PTGES or GSTO1 or HPGDS or GSTM4 or GSTA4 or GSTA3 or GSTA5 or GSTK1 or GSTM2 or GSTA1 or GSTA2 | 8244977
MAR01105 | leukotriene B4 + NADP+ -> 12-keto-LTB4 + H+ + NADPH | peroxisome | 1.1.1.184 | DHRS4 or CBR1 or CBR3 | 7929234, 1326548
MAR01122 | 12-keto-LTB4 + GSH <-> 12-oxo-c-LTB3 | peroxisome | 2.5.1.18 | MGST1 or GSTO2 or GSTP1 or MGST2 or GSTT2 or GSTZ1 or GSTT2B or GSTM1 or GSTM5 or GSTM3 or MGST3 or PTGES or GSTO1 or HPGDS or GSTM4 or GSTA4 or GSTA3 or GSTA5 or GSTK1 or GSTM2 or GSTA1 or GSTA2 | 8244977
MAR01125 | 10,11-dihydro-12R-hydroxy-LTC4 + NADP+ <-> 12-oxo-c-LTB3 + H+ + NADPH | peroxisome | 1.1.1.184 | DHRS4 or CBR1 or CBR3 | 8244977
MAR01230 | 12-keto-LTB4 + H+ + NADH -> 10,11-dihydro-12-oxo-LTB4 + NAD+ | peroxisome | 1.3.1.- | PTGR1 or HSD17B12 or TECRL | 9862787, 8244977
MAR01233 | 10,11-dihydro-12-oxo-LTB4 + H+ + NADPH -> 10,11-dihydro-LTB4 + NADP+ | peroxisome | 1.1.1.184 | DHRS4 or CBR1 or CBR3 | 9862787, 8244977
MAR01266 | 10,11-dihydro-LTB4-CoA + AMP + PPi <-> 10,11-dihydro-LTB4 + ATP + CoA | peroxisome | 6.2.1.3 | ACSL4 or ACSBG1 or ACSL3 or ACSBG2 or SLC27A2 or ACSL1 or ACSL6 or ACSL5 or MEIKIN | 9784915
MAR01282 | 10,11-dihydro-12-epi-LTB4 + NADP+ <-> 10,11-dihydro-12-oxo-LTB4 + H+ + NADPH | peroxisome | 1.1.1.184 | DHRS4 or CBR1 or CBR3 | -
MAR01106 | leukotriene B4 + NAD+ -> 12-keto-LTB4 + H+ + NADH | peroxisome | 1.1.1.184 | DHRS4 or CBR1 or CBR3 | 9862787, 11368003, 9799565
MAR01116 | 12-oxo-10,11-dihydro-20-COOH-LTB4 + NADP+ <-> 12-oxo-20-carboxy-LTB4 + H+ + NADPH | cytosol | 1.1.1.184 | DHRS4 or CBR1 or CBR3 | 8244977, 9862787
MAR01117 | 12-oxo-10,11-dihydro-20-COOH-LTB4 + NADP+ <-> 12-oxo-20-carboxy-LTB4 + H+ + NADPH | endoplasmic reticulum | 1.1.1.184 | DHRS4 or CBR1 or CBR3 | 8244977, 9862787
MAR01127 | H+ + leukotriene B4 + NADPH + O2 -> 20-OH-LTB4 + H2O + NADP+ | mitochondria | 1.14.13.30 | CYP4F11 or CYP4F22 or CYP4F2 or CYP4F8 or CYP4F3 | - Closed in the default model.
MAR01130 | 20-OH-LTB4 + NAD+ -> 20-oxo-LTB4 + H+ + NADH | mitochondria | 1.1.1.1 | ADHFE1 or ADH6 or ADH1A or ADH7 or ADH1B or ADH5 or ADH4 or ADH1C | 9862787, 11368003, 9799565 Closed in the default model.
MAR01128 | H+ + leukotriene B4 + NADPH + O2 -> 20-OH-LTB4 + H2O + NADP+ | endoplasmic reticulum | 1.14.13.30 | CYP4F11 or CYP4F22 or CYP4F2 or CYP4F8 or CYP4F3 | - Closed in the default model.
MAR01131 | 20-OH-LTB4 + NAD+ -> 20-oxo-LTB4 + H+ + NADH | endoplasmic reticulum | 1.1.1.1 | ADHFE1 or ADH6 or ADH1A or ADH7 or ADH1B or ADH5 or ADH4 or ADH1C | 9862787, 11368003, 9799565 Closed in the default model.
MAR01138 | 20-OH-LTB4 + H+ + NADPH + O2 -> 20-dihydroxy-LTB4 + H2O + NADP+ | endoplasmic reticulum | 1.14.13.30 | CYP4F11 or CYP4F22 or CYP4F2 or CYP4F8 or CYP4F3 | 9799565, 9862787, 11368003 Closed in the default model.
MAR01136 | 20-dihydroxy-LTB4 -> 20-oxo-LTB4 + H2O | endoplasmic reticulum | - | - | 9799565, 9862787, 11368003 Closed in the default model.
MAR01140 | 20-dihydroxy-LTB4 + H+ + NADPH + O2 -> 20-trihydroxy-LTB4 + H2O + NADP+ | endoplasmic reticulum | 1.14.13.30 | CYP4F11 or CYP4F22 or CYP4F2 or CYP4F8 or CYP4F3 | 9799565, 9862787, 11368003 Closed in the default model.
MAR01134 | 20-COOH-LTB4 + 2 H+ + NADH -> 20-oxo-LTB4 + H2O + NAD+ | endoplasmic reticulum | 1.2.1.3 | ALDH3A2 or ALDH2 or ALDH1B1 or ALDH9A1 or ALDH7A1 | 9799565, 9862787, 11368003 Closed in the default model.
MAR01142 | 20-COOH-LTB4 + H+ + H2O -> 20-trihydroxy-LTB4 | endoplasmic reticulum | - | - | 9799565, 9862787, 11368003 Closed in the default model.
MAR01146 | 5-oxo-6-trans-LTB4 + H+ + NADPH <-> 6-trans-LTB4 + NADP+ | cytosol | 1.1.1.184 | DHRS4 or CBR1 or CBR3 | 9694844
MAR01147 | 5-oxo-6-trans-LTB4 + H+ + NADPH <-> 6-trans-LTB4 + NADP+ | mitochondria | 1.1.1.184 | DHRS4 or CBR1 or CBR3 | 9694844
MAR01148 | 5-oxo-6-trans-LTB4 + H+ + NADPH <-> 6-trans-LTB4 + NADP+ | peroxisome | 1.1.1.184 | DHRS4 or CBR1 or CBR3 | 9694844
MAR01149 | 5-oxo-6-trans-LTB4 + H+ + NADPH <-> 6,7-dihydro-5-oxo-LTB4 + NADP+ | cytosol | - | CYP3A43 or CYP2D6 or CYP3A5 or CYP2C18 or CYP2E1 or CYP2J2 or CYP19A1 or CYP1B1 or CYP2C9 or CYP2C8 or CYP1A1 or CYP1A2 or CYP4B1 or CYP2U1 or CYP3A4 or CYP3A7 or CYP2S1 or CYP4F11 or CYP4Z1 or CYP4F12 or CYP4X1 or CYP4F8 or CYP2B6 or CYP2F1 or CYP2A13 or CYP2A7 or CYP2A6 or CYP3A7-CYP3A51P | -
MAR01153 | 6,7-dihydro-5-oxo-LTB4 + H+ + NADPH <-> 6,7-dihydro-LTB4 + NADP+ | cytosol | 1.14.14.1 | CYP3A43 or CYP2D6 or CYP3A5 or CYP2C18 or CYP2E1 or CYP2J2 or CYP19A1 or CYP1B1 or CYP2C9 or CYP2C8 or CYP1A1 or CYP1A2 or CYP4B1 or CYP2U1 or CYP3A4 or CYP3A7 or CYP2C19 or CYP2S1 or CYP4F11 or CYP4Z1 or CYP4F12 or CYP4X1 or CYP4F8 or CYP2B6 or CYP2F1 or CYP2A13 or CYP2A7 or CYP2A6 or CYP3A7-CYP3A51P | 9694844
MAR01157 | 5-oxo-12(R)-hydroxy-eicosa-(8E,10E,14Z)-trienoyl-CoA + AMP + PPi <-> 6,7-dihydro-5-oxo-LTB4 + ATP + CoA | cytosol | 6.2.1.3 | ACSL4 or ACSBG1 or ACSL3 or ACSBG2 or SLC27A2 or ACSL1 or ACSL6 or ACSL5 or MEIKIN | 9784915
MAR01150 | 5-oxo-6-trans-LTB4 + H+ + NADPH <-> 6,7-dihydro-5-oxo-LTB4 + NADP+ | mitochondria | - | CYP3A43 or CYP2D6 or CYP3A5 or CYP2C18 or CYP2E1 or CYP2J2 or CYP19A1 or CYP1B1 or CYP2C9 or CYP2C8 or CYP1A1 or CYP1A2 or CYP4B1 or CYP2U1 or CYP3A4 or CYP3A7 or CYP2S1 or CYP4F11 or CYP4Z1 or CYP4F12 or CYP4X1 or CYP4F8 or CYP2B6 or CYP2F1 or CYP2A13 or CYP2A7 or CYP2A6 or CYP3A7-CYP3A51P | -
MAR01154 | 6,7-dihydro-5-oxo-LTB4 + H+ + NADPH <-> 6,7-dihydro-LTB4 + NADP+ | mitochondria | 1.14.14.1 | CYP3A43 or CYP2D6 or CYP3A5 or CYP2C18 or CYP2E1 or CYP2J2 or CYP19A1 or CYP1B1 or CYP2C9 or CYP2C8 or CYP1A1 or CYP1A2 or CYP4B1 or CYP2U1 or CYP3A4 or CYP3A7 or CYP2C19 or CYP2S1 or CYP4F11 or CYP4Z1 or CYP4F12 or CYP4X1 or CYP4F8 or CYP2B6 or CYP2F1 or CYP2A13 or CYP2A7 or CYP2A6 or CYP3A7-CYP3A51P | 9694844
MAR01151 | 5-oxo-6-trans-LTB4 + H+ + NADPH <-> 6,7-dihydro-5-oxo-LTB4 + NADP+ | endoplasmic reticulum | - | CYP3A43 or CYP2D6 or CYP3A5 or CYP2C18 or CYP2E1 or CYP2J2 or CYP19A1 or CYP1B1 or CYP2C9 or CYP2C8 or CYP1A1 or CYP1A2 or CYP4B1 or CYP2U1 or CYP3A4 or CYP3A7 or CYP2S1 or CYP4F11 or CYP4Z1 or CYP4F12 or CYP4X1 or CYP4F8 or CYP2B6 or CYP2F1 or CYP2A13 or CYP2A7 or CYP2A6 or CYP3A7-CYP3A51P | -
MAR01155 | 6,7-dihydro-5-oxo-LTB4 + H+ + NADPH <-> 6,7-dihydro-LTB4 + NADP+ | endoplasmic reticulum | 1.14.14.1 | CYP3A43 or CYP2D6 or CYP3A5 or CYP2C18 or CYP2E1 or CYP2J2 or CYP19A1 or CYP1B1 or CYP2C9 or CYP2C8 or CYP1A1 or CYP1A2 or CYP4B1 or CYP2U1 or CYP3A4 or CYP3A7 or CYP2C19 or CYP2S1 or CYP4F11 or CYP4Z1 or CYP4F12 or CYP4X1 or CYP4F8 or CYP2B6 or CYP2F1 or CYP2A13 or CYP2A7 or CYP2A6 or CYP3A7-CYP3A51P | 9694844
MAR01159 | 5-oxo-12(R)-hydroxy-eicosa-(8E,10E,14Z)-trienoyl-CoA + AMP + PPi <-> 6,7-dihydro-5-oxo-LTB4 + ATP + CoA | endoplasmic reticulum | 6.2.1.3 | ACSL4 or ACSBG1 or ACSL3 or ACSBG2 or SLC27A2 or ACSL1 or ACSL6 or ACSL5 or MEIKIN | 9784915
MAR01152 | 5-oxo-6-trans-LTB4 + H+ + NADPH <-> 6,7-dihydro-5-oxo-LTB4 + NADP+ | peroxisome | - | CYP3A43 or CYP2D6 or CYP3A5 or CYP2C18 or CYP2E1 or CYP2J2 or CYP19A1 or CYP1B1 or CYP2C9 or CYP2C8 or CYP1A1 or CYP1A2 or CYP4B1 or CYP2U1 or CYP3A4 or CYP3A7 or CYP2S1 or CYP4F11 or CYP4Z1 or CYP4F12 or CYP4X1 or CYP4F8 or CYP2B6 or CYP2F1 or CYP2A13 or CYP2A7 or CYP2A6 or CYP3A7-CYP3A51P | -
MAR01156 | 6,7-dihydro-5-oxo-LTB4 + H+ + NADPH <-> 6,7-dihydro-LTB4 + NADP+ | peroxisome | 1.14.14.1 | CYP3A43 or CYP2D6 or CYP3A5 or CYP2C18 or CYP2E1 or CYP2J2 or CYP19A1 or CYP1B1 or CYP2C9 or CYP2C8 or CYP1A1 or CYP1A2 or CYP4B1 or CYP2U1 or CYP3A4 or CYP3A7 or CYP2C19 or CYP2S1 or CYP4F11 or CYP4Z1 or CYP4F12 or CYP4X1 or CYP4F8 or CYP2B6 or CYP2F1 or CYP2A13 or CYP2A7 or CYP2A6 or CYP3A7-CYP3A51P | 9694844
MAR01160 | 5-oxo-12(R)-hydroxy-eicosa-(8E,10E,14Z)-trienoyl-CoA + AMP + PPi <-> 6,7-dihydro-5-oxo-LTB4 + ATP + CoA | peroxisome | 6.2.1.3 | ACSL4 or ACSBG1 or ACSL3 or ACSBG2 or SLC27A2 or ACSL1 or ACSL6 or ACSL5 or MEIKIN | 9784915
MAR01158 | 5-oxo-12(R)-hydroxy-eicosa-(8E,10E,14Z)-trienoyl-CoA + AMP + PPi -> 6,7-dihydro-5-oxo-LTB4 + ATP + CoA | mitochondria | 6.2.1.3 | ACSL4 or ACSBG1 or ACSL3 or ACSBG2 or SLC27A2 or ACSL1 or ACSL6 or ACSL5 or MEIKIN | 9784915 Closed in the default model.
MAR01161 | 5-oxo-12(R)-hydroxy-eicosa-(8E,10E,14Z)-trienoyl-CoA + O2 -> 5-oxo-12(R)-hydroxy-eicosa-(2E,8E,10E,14Z)-tetraenoyl-CoA + H2O2 | mitochondria | 1.3.3.6 | ACOX3 or ACOX1 | 7649996
MAR01163 | 5-oxo-12(R)-hydroxy-eicosa-(2E,8E,10E,14Z)-tetraenoyl-CoA + H2O -> 3(S),12(R)-dihydroxy-5-oxo-eicosa-(8E,10E,14Z)-trienoyl-CoA | mitochondria | 4.2.1.17 | HADHA and EHHADH and ECHS1 | 7649996
MAR01165 | 3(S),12(R)-dihydroxy-5-oxo-eicosa-(8E,10E,14Z)-trienoyl-CoA + NAD+ -> 3,5-dioxo-12(R)-hydroxy-eicosa-(8E,10E,14Z)-trienoyl-CoA + H+ + NADH | mitochondria | 1.1.1.35, 1.1.1.211 | HSD17B10 and HADHA and HADH | 7649996
MAR01167 | 3,5-dioxo-12(R)-hydroxy-eicosa-(8E,10E,14Z)-trienoyl-CoA + CoA -> 3-oxo-10(R)-hydroxy-octadeca-(6E,8E,12Z)-trienoyl-CoA + acetyl-CoA | mitochondria | 2.3.1.16, 1.1.1.211 | HADHA and HADHB and ACAA2 | 7649996
MAR01170 | 3-oxo-10(R)-hydroxy-octadeca-(6E,8E,12Z)-trienoyl-CoA + H2O -> 3-oxo-10(R)-hydroxy-octadeca-(6E,8E,12Z)-trienoate + CoA + H+ | mitochondria | 3.1.2.2 | ACOT7 or ACOT2 or BAAT or ACOT4 or ACOT1 or ACOT6 | 11673457
MAR01162 | 5-oxo-12(R)-hydroxy-eicosa-(8E,10E,14Z)-trienoyl-CoA + O2 -> 5-oxo-12(R)-hydroxy-eicosa-(2E,8E,10E,14Z)-tetraenoyl-CoA + H2O2 | peroxisome | 1.3.3.6 | ACOX3 or ACOX1 | 7649996
MAR01164 | 5-oxo-12(R)-hydroxy-eicosa-(2E,8E,10E,14Z)-tetraenoyl-CoA + H2O -> 3(S),12(R)-dihydroxy-5-oxo-eicosa-(8E,10E,14Z)-trienoyl-CoA | peroxisome | 4.2.1.17 | HADHA and EHHADH and ECI1 and ECI2 | 7649996
MAR01166 | 3(S),12(R)-dihydroxy-5-oxo-eicosa-(8E,10E,14Z)-trienoyl-CoA + NAD+ -> 3,5-dioxo-12(R)-hydroxy-eicosa-(8E,10E,14Z)-trienoyl-CoA + H+ + NADH | peroxisome | 1.1.1.35, 1.1.1.211 | ACAA1 and EHHADH and HSD17B4 | 7649996
MAR01168 | 3,5-dioxo-12(R)-hydroxy-eicosa-(8E,10E,14Z)-trienoyl-CoA + CoA -> 3-oxo-10(R)-hydroxy-octadeca-(6E,8E,12Z)-trienoyl-CoA + acetyl-CoA | peroxisome | 2.3.1.16 | ACAA1 and MYO5B | 7649996
MAR01171 | 3-oxo-10(R)-hydroxy-octadeca-(6E,8E,12Z)-trienoyl-CoA + H2O -> 3-oxo-10(R)-hydroxy-octadeca-(6E,8E,12Z)-trienoate + CoA + H+ | peroxisome | 3.1.2.2 | ACOT7 or ACOT2 or BAAT or ACOT4 or ACOT1 or ACOT6 | 11673457
MAR01186 | 5-oxo-(6E)-12-epi-LTB4 <-> 5-oxo-12-HETE | cytosol | - | - | 1326548, 7929234
MAR01190 | 5-oxo-(6E)-12-epi-LTB4 + H+ + NADPH <-> 6-trans-12-epi-LTB4 + NADP+ | cytosol | 1.1.1.184 | DHRS4 or CBR1 or CBR3 | 9694844
MAR01191 | 5-oxo-(6E)-12-epi-LTB4 + H+ + NADPH <-> 6-trans-12-epi-LTB4 + NADP+ | mitochondria | 1.1.1.184 | DHRS4 or CBR1 or CBR3 | 9694844
MAR01192 | 5-oxo-(6E)-12-epi-LTB4 + H+ + NADPH <-> 6-trans-12-epi-LTB4 + NADP+ | peroxisome | 1.1.1.184 | DHRS4 or CBR1 or CBR3 | 9694844
MAR01193 | 5-oxo-(6E)-12-epi-LTB4 + H+ + NADPH <-> 6,7-dihydro-5-oxo-12-epi-LTB4 + NADP+ | cytosol | 1.14.14.1 | CYP3A43 or CYP2D6 or CYP3A5 or CYP2C18 or CYP2E1 or CYP2J2 or CYP19A1 or CYP1B1 or CYP2C9 or CYP2C8 or CYP1A1 or CYP1A2 or CYP4B1 or CYP2U1 or CYP3A4 or CYP3A7 or CYP2C19 or CYP2S1 or CYP4F11 or CYP4Z1 or CYP4F12 or CYP4X1 or CYP4F8 or CYP2B6 or CYP2F1 or CYP2A13 or CYP2A7 or CYP2A6 or CYP3A7-CYP3A51P | 9694844
MAR01197 | 6,7-dihydro-12-epi-LTB4 + NADP+ <-> 6,7-dihydro-5-oxo-12-epi-LTB4 + H+ + NADPH | cytosol | - | - | -
MAR01200 | 5-oxo-12(S)-hydroxy-eicosa-(8E,10E,14Z)-trienoyl-CoA + AMP + PPi <-> 6,7-dihydro-5-oxo-12-epi-LTB4 + ATP + CoA | cytosol | 6.2.1.3 | ACSL4 or ACSBG1 or ACSL3 or ACSBG2 or SLC27A2 or ACSL1 or ACSL6 or ACSL5 or MEIKIN | 9784915
MAR01194 | 5-oxo-(6E)-12-epi-LTB4 + H+ + NADPH <-> 6,7-dihydro-5-oxo-12-epi-LTB4 + NADP+ | mitochondria | 1.14.14.1 | CYP3A43 or CYP2D6 or CYP3A5 or CYP2C18 or CYP2E1 or CYP2J2 or CYP19A1 or CYP1B1 or CYP2C9 or CYP2C8 or CYP1A1 or CYP1A2 or CYP4B1 or CYP2U1 or CYP3A4 or CYP3A7 or CYP2C19 or CYP2S1 or CYP4F11 or CYP4Z1 or CYP4F12 or CYP4X1 or CYP4F8 or CYP2B6 or CYP2F1 or CYP2A13 or CYP2A7 or CYP2A6 or CYP3A7-CYP3A51P | 9694844
MAR01198 | 6,7-dihydro-12-epi-LTB4 + NADP+ <-> 6,7-dihydro-5-oxo-12-epi-LTB4 + H+ + NADPH | mitochondria | - | - | -
MAR01201 | 5-oxo-12(S)-hydroxy-eicosa-(8E,10E,14Z)-trienoyl-CoA + AMP + PPi <-> 6,7-dihydro-5-oxo-12-epi-LTB4 + ATP + CoA | mitochondria | 6.2.1.3 | ACSL4 or ACSBG1 or ACSL3 or ACSBG2 or SLC27A2 or ACSL1 or ACSL6 or ACSL5 or MEIKIN | 9784915
MAR01195 | 5-oxo-(6E)-12-epi-LTB4 + H+ + NADPH <-> 6,7-dihydro-5-oxo-12-epi-LTB4 + NADP+ | endoplasmic reticulum | 1.14.14.1 | CYP3A43 or CYP2D6 or CYP3A5 or CYP2C18 or CYP2E1 or CYP2J2 or CYP19A1 or CYP1B1 or CYP2C9 or CYP2C8 or CYP1A1 or CYP1A2 or CYP4B1 or CYP2U1 or CYP3A4 or CYP3A7 or CYP2C19 or CYP2S1 or CYP4F11 or CYP4Z1 or CYP4F12 or CYP4X1 or CYP4F8 or CYP2B6 or CYP2F1 or CYP2A13 or CYP2A7 or CYP2A6 or CYP3A7-CYP3A51P | 9694844
MAR01202 | 5-oxo-12(S)-hydroxy-eicosa-(8E,10E,14Z)-trienoyl-CoA + AMP + PPi <-> 6,7-dihydro-5-oxo-12-epi-LTB4 + ATP + CoA | endoplasmic reticulum | 6.2.1.3 | ACSL4 or ACSBG1 or ACSL3 or ACSBG2 or SLC27A2 or ACSL1 or ACSL6 or ACSL5 or MEIKIN | 9784915
MAR01196 | 5-oxo-(6E)-12-epi-LTB4 + H+ + NADPH <-> 6,7-dihydro-5-oxo-12-epi-LTB4 + NADP+ | peroxisome | 1.14.14.1 | CYP3A43 or CYP2D6 or CYP3A5 or CYP2C18 or CYP2E1 or CYP2J2 or CYP19A1 or CYP1B1 or CYP2C9 or CYP2C8 or CYP1A1 or CYP1A2 or CYP4B1 or CYP2U1 or CYP3A4 or CYP3A7 or CYP2C19 or CYP2S1 or CYP4F11 or CYP4Z1 or CYP4F12 or CYP4X1 or CYP4F8 or CYP2B6 or CYP2F1 or CYP2A13 or CYP2A7 or CYP2A6 or CYP3A7-CYP3A51P | 9694844
MAR01199 | 6,7-dihydro-12-epi-LTB4 + NADP+ <-> 6,7-dihydro-5-oxo-12-epi-LTB4 + H+ + NADPH | peroxisome | - | - | -
MAR01203 | 5-oxo-12(S)-hydroxy-eicosa-(8E,10E,14Z)-trienoyl-CoA + AMP + PPi <-> 6,7-dihydro-5-oxo-12-epi-LTB4 + ATP + CoA | peroxisome | 6.2.1.3 | ACSL4 or ACSBG1 or ACSL3 or ACSBG2 or SLC27A2 or ACSL1 or ACSL6 or ACSL5 or MEIKIN | 9784915
MAR01204 | 5-oxo-12(S)-hydroxy-eicosa-(8E,10E,14Z)-trienoyl-CoA + O2 -> 5-oxo-12(S)-hydroxy-eicosa-(2E,8E,10E,14Z)-tetraenoyl-CoA + H2O2 | mitochondria | 1.3.3.6 | ACOX3 or ACOX1 | 7649996
MAR01206 | 5-oxo-12(S)-hydroxy-eicosa-(2E,8E,10E,14Z)-tetraenoyl-CoA + H2O -> 3(S),12(S)-dihydroxy-5-oxo-eicosa-(8E,10E,14Z)-trienoyl-CoA | mitochondria | 4.2.1.17 | HADHA and EHHADH and ECHS1 | 7649996
MAR01208 | 3(S),12(S)-dihydroxy-5-oxo-eicosa-(8E,10E,14Z)-trienoyl-CoA + NAD+ -> 3,5-dioxo-12(S)-hydroxy-eicosa-(8E,10E,14Z)-trienoyl-CoA + H+ + NADH | mitochondria | 1.1.1.35, 1.1.1.211 | HSD17B10 and HADHA and HADH | 7649996
MAR01210 | 3,5-dioxo-12(S)-hydroxy-eicosa-(8E,10E,14Z)-trienoyl-CoA + CoA -> 3-oxo-10(S)-hydroxy-octadeca-(6E,8E,12Z)-trienoyl-CoA + acetyl-CoA | mitochondria | 2.3.1.16, 1.1.1.211 | HADHA and HADHB and ACAA2 | 7649996
MAR01212 | 3-oxo-10(S)-hydroxy-octadeca-(6E,8E,12Z)-trienoyl-CoA + H2O -> 3-oxo-10(S)-hydroxy-octadeca-(6E,8E,12Z)-trienoate + CoA + H+ | mitochondria | 3.1.2.2 | ACOT7 or ACOT2 or BAAT or ACOT4 or ACOT1 or ACOT6 | 11673457
MAR01205 | 5-oxo-12(S)-hydroxy-eicosa-(8E,10E,14Z)-trienoyl-CoA + O2 -> 5-oxo-12(S)-hydroxy-eicosa-(2E,8E,10E,14Z)-tetraenoyl-CoA + H2O2 | peroxisome | 1.3.3.6 | ACOX3 or ACOX1 | 7649996
MAR01207 | 5-oxo-12(S)-hydroxy-eicosa-(2E,8E,10E,14Z)-tetraenoyl-CoA + H2O -> 3(S),12(S)-dihydroxy-5-oxo-eicosa-(8E,10E,14Z)-trienoyl-CoA | peroxisome | 4.2.1.17 | HADHA and EHHADH and ECI1 and ECI2 | 7649996
MAR01209 | 3(S),12(S)-dihydroxy-5-oxo-eicosa-(8E,10E,14Z)-trienoyl-CoA + NAD+ -> 3,5-dioxo-12(S)-hydroxy-eicosa-(8E,10E,14Z)-trienoyl-CoA + H+ + NADH | peroxisome | 1.1.1.35, 1.1.1.211 | ACAA1 and EHHADH and HSD17B4 | 7649996
MAR01211 | 3,5-dioxo-12(S)-hydroxy-eicosa-(8E,10E,14Z)-trienoyl-CoA + CoA -> 3-oxo-10(S)-hydroxy-octadeca-(6E,8E,12Z)-trienoyl-CoA + acetyl-CoA | peroxisome | 2.3.1.16 | ACAA1 and MYO5B | 7649996
MAR01213 | 3-oxo-10(S)-hydroxy-octadeca-(6E,8E,12Z)-trienoyl-CoA + H2O -> 3-oxo-10(S)-hydroxy-octadeca-(6E,8E,12Z)-trienoate + CoA + H+ | peroxisome | 3.1.2.2 | ACOT7 or ACOT2 or BAAT or ACOT4 or ACOT1 or ACOT6 | 11673457
MAR01245 | 20-COOH-10,11-dihydro-LTB4 + NADP+ -> 20-COOH-LTB4 + H+ + NADPH | mitochondria | 1.1.1.184 | DHRS4 or CBR1 or CBR3 | 9862787, 8847485
MAR01133 | 20-COOH-LTB4 + 2 H+ + NADH -> 20-oxo-LTB4 + H2O + NAD+ | mitochondria | 1.2.1.3 | ALDH3A2 or ALDH2 or ALDH1B1 or ALDH9A1 or ALDH7A1 | 9799565, 9862787, 11368003 Closed in the default model.
MAR01247 | 20-COOH-LTB4 + CoA + FAD + H2O + NAD+ -> 18-COOH-LTB4 + acetyl-CoA + FADH2 + H+ + NADH | mitochondria | - | - | -
MAR01249 | 20-COOH-LTB4 + ATP + CoA <-> 20-CoA-20-oxo-LTB4 + AMP + PPi | mitochondria | 6.2.1.3 | ACSL4 or ACSBG1 or ACSL3 or ACSBG2 or SLC27A2 or ACSL1 or ACSL6 or ACSL5 or MEIKIN | 9784915
MAR01253 | 20-CoA-20-oxo-LTB4 + O2 -> (18E)-20-oxo-20-CoA-LTB4 + H2O2 | mitochondria | 1.3.3.6 | ACOX3 or ACOX1 | 12054595
MAR01255 | (18E)-20-oxo-20-CoA-LTB4 + H2O -> 20-CoA-20-oxo-18r-hydroxy-LTB4 | mitochondria | 4.2.1.17 | HADHA and EHHADH and ECHS1 | 12054595
MAR01257 | 20-CoA-20-oxo-18r-hydroxy-LTB4 + NAD+ -> 18,20-dioxo-20-CoA-LTB4 + H+ + NADH | mitochondria | 1.1.1.35, 1.1.1.211 | HSD17B10 and HADHA and HADH | 12054595
MAR01259 | 18,20-dioxo-20-CoA-LTB4 + CoA -> 18-CoA-18-oxo-dinor-LTB4 + acetyl-CoA | mitochondria | 2.3.1.16, 1.1.1.211 | HADHA and HADHB and ACAA2 | 12054595
MAR01261 | 18-CoA-18-oxo-dinor-LTB4 + H2O -> CoA + H+ + omega-carboxy-trinor-LTB4 | mitochondria | 3.1.2.2 | ACOT7 or ACOT2 or BAAT or ACOT4 or ACOT1 or ACOT6 | 11673457
MAR01246 | 20-COOH-10,11-dihydro-LTB4 + NADP+ -> 20-COOH-LTB4 + H+ + NADPH | peroxisome | 1.1.1.184 | DHRS4 or CBR1 or CBR3 | 9862787, 8847485
MAR01251 | 20-COOH-LTB4 + ATP + CoA <-> 20-CoA-20-oxo-LTB4 + AMP + PPi | peroxisome | 6.2.1.3 | ACSL4 or ACSBG1 or ACSL3 or ACSBG2 or SLC27A2 or ACSL1 or ACSL6 or ACSL5 or MEIKIN | 9784915
MAR01254 | 20-CoA-20-oxo-LTB4 + O2 -> (18E)-20-oxo-20-CoA-LTB4 + H2O2 | peroxisome | 1.3.3.6 | ACOX3 or ACOX1 | 12054595
MAR01256 | (18E)-20-oxo-20-CoA-LTB4 + H2O -> 20-CoA-20-oxo-18r-hydroxy-LTB4 | peroxisome | 4.2.1.17 | HADHA and EHHADH and ECI1 and ECI2 | 12054595
MAR01258 | 20-CoA-20-oxo-18r-hydroxy-LTB4 + NAD+ -> 18,20-dioxo-20-CoA-LTB4 + H+ + NADH | peroxisome | 1.1.1.35, 1.1.1.211 | ACAA1 and EHHADH and HSD17B4 | 12054595
MAR01260 | 18,20-dioxo-20-CoA-LTB4 + CoA -> 18-CoA-18-oxo-dinor-LTB4 + acetyl-CoA | peroxisome | 2.3.1.16 | ACAA1 and MYO5B | 12054595
MAR01262 | 18-CoA-18-oxo-dinor-LTB4 + H2O -> CoA + H+ + omega-carboxy-trinor-LTB4 | peroxisome | 3.1.2.2 | ACOT7 or ACOT2 or BAAT or ACOT4 or ACOT1 or ACOT6 | 11673457
MAR01250 | 20-COOH-LTB4 + ATP + CoA -> 20-CoA-20-oxo-LTB4 + AMP + PPi | endoplasmic reticulum | 6.2.1.3 | ACSL4 or ACSBG1 or ACSL3 or ACSBG2 or SLC27A2 or ACSL1 or ACSL6 or ACSL5 or MEIKIN | 9784915 Closed in the default model.
MAR01265 | 10,11-dihydro-LTB4-CoA + AMP + PPi -> 10,11-dihydro-LTB4 + ATP + CoA | endoplasmic reticulum | 6.2.1.3 | ACSL4 or ACSBG1 or ACSL3 or ACSBG2 or SLC27A2 or ACSL1 or ACSL6 or ACSL5 or MEIKIN | 9784915 Closed in the default model.
MAR01235 | 10,11-dihydro-LTB4 + H+ + NADPH + O2 -> 20-OH-10,11-dihydro-LTB4 + H2O + NADP+ | endoplasmic reticulum | 1.14.13.30 | CYP4F11 or CYP4F22 or CYP4F2 or CYP4F8 or CYP4F3 | 9862787, 8244977 Closed in the default model.
MAR01237 | 20-OH-10,11-dihydro-LTB4 + H+ + NADPH + O2 -> 10,11-dihydro-20-dihydroxy-LTB4 + H2O + NADP+ | endoplasmic reticulum | 1.14.13.30 | CYP4F11 or CYP4F22 or CYP4F2 or CYP4F8 or CYP4F3 | 9862787, 8244977 Closed in the default model.
MAR01239 | 10,11-dihydro-20-dihydroxy-LTB4 + H+ + NADPH + O2 -> 10,11-dihydro-20-trihydroxy-LTB4 + H2O + NADP+ | endoplasmic reticulum | 1.14.13.30 | CYP4F11 or CYP4F22 or CYP4F2 or CYP4F8 or CYP4F3 | 9862787, 8244977 Closed in the default model.
MAR01270 | 10,11-dihydro-LTB4-CoA + O2 -> 5(S),12(R)-dihydroxy-eicosa-2,8-trans-6,14-cis-tetraenoyl-CoA + H2O2 | mitochondria | 1.3.3.6 | ACOX3 or ACOX1 | 11368003, 9862787
MAR01272 | 5(S),12(R)-dihydroxy-eicosa-2,8-trans-6,14-cis-tetraenoyl-CoA + H2O -> 3(S),5(S),12(R)-trihydroxy-eicosa-8-trans-6,14-cis-trienoyl-CoA | mitochondria | 4.2.1.17 | HADHA and EHHADH and ECHS1 | 11368003, 9862787
MAR01274 | 3(S),5(S),12(R)-trihydroxy-eicosa-8-trans-6,14-cis-trienoyl-CoA + NAD+ -> 3-oxo-5(S),12(R)-dihydroxy-eicosa-8-trans-6,14-cis-trienoyl-CoA + H+ + NADH | mitochondria | 1.1.1.35, 1.1.1.211 | HSD17B10 and HADHA and HADH | 11368003, 9862787
MAR01276 | 3-oxo-5(S),12(R)-dihydroxy-eicosa-8-trans-6,14-cis-trienoyl-CoA + CoA -> 3(S),10(R)-OH-octadeca-6-trans-4,12-cis-trienoyl-CoA + acetyl-CoA | mitochondria | 2.3.1.16, 1.1.1.211 | HADHA and HADHB and ACAA2 | 9862787, 11368003
MAR01278 | 3(S),10(R)-OH-octadeca-6-trans-4,12-cis-trienoyl-CoA + H2O -> 3(S),10(R)-OH-octadeca-6-trans-4,12-cis-trienoate + CoA + H+ | mitochondria | 3.1.2.2 | ACOT7 or ACOT2 or BAAT or ACOT4 or ACOT1 or ACOT6 | 11673457
MAR01271 | 10,11-dihydro-LTB4-CoA + O2 -> 5(S),12(R)-dihydroxy-eicosa-2,8-trans-6,14-cis-tetraenoyl-CoA + H2O2 | peroxisome | 1.3.3.6 | ACOX3 or ACOX1 | 11368003, 9862787
MAR01273 | 5(S),12(R)-dihydroxy-eicosa-2,8-trans-6,14-cis-tetraenoyl-CoA + H2O -> 3(S),5(S),12(R)-trihydroxy-eicosa-8-trans-6,14-cis-trienoyl-CoA | peroxisome | 4.2.1.17 | HADHA and EHHADH and ECI1 and ECI2 | 11368003, 9862787
MAR01275 | 3(S),5(S),12(R)-trihydroxy-eicosa-8-trans-6,14-cis-trienoyl-CoA + NAD+ -> 3-oxo-5(S),12(R)-dihydroxy-eicosa-8-trans-6,14-cis-trienoyl-CoA + H+ + NADH | peroxisome | 1.1.1.35, 1.1.1.211 | ACAA1 and EHHADH and HSD17B4 | 11368003, 9862787
MAR01277 | 3-oxo-5(S),12(R)-dihydroxy-eicosa-8-trans-6,14-cis-trienoyl-CoA + CoA -> 3(S),10(R)-OH-octadeca-6-trans-4,12-cis-trienoyl-CoA + acetyl-CoA | peroxisome | 2.3.1.16 | ACAA1 and MYO5B | 9862787, 11368003
MAR01279 | 3(S),10(R)-OH-octadeca-6-trans-4,12-cis-trienoyl-CoA + H2O -> 3(S),10(R)-OH-octadeca-6-trans-4,12-cis-trienoate + CoA + H+ | peroxisome | 3.1.2.2 | ACOT7 or ACOT2 or BAAT or ACOT4 or ACOT1 or ACOT6 | 11673457
MAR01285 | 10,11-dihydro-12-epi-LTB4 -> 10,11-dihydro-LTB4 | cytosol | - | - | 9862787, 8244977 Closed in the default model.
MAR01287 | H+ + leukotriene E4 + NADPH + O2 -> 20-hydroxy-LTE4 + H2O + NADP+ | peroxisome | 1.14.13.34 | - | 12054595
MAR01288 | 20-hydroxy-LTE4 + NAD+ -> 20-oxo-LTE4 + H+ + NADH | peroxisome | 1.1.1.1 | ADHFE1 or ADH6 or ADH1A or ADH7 or ADH1B or ADH5 or ADH4 or ADH1C | 12054595
MAR01289 | 20-oxo-LTE4 + H2O + NAD+ -> 20-COOH-LTE4 + 2 H+ + NADH | peroxisome | 1.2.1.3 | ALDH3A2 or ALDH2 or ALDH1B1 or ALDH9A1 or ALDH7A1 | 12054595
MAR01290 | 20-COOH-LTE4-CoA + AMP + PPi <-> 20-COOH-LTE4 + ATP + CoA | peroxisome | 6.2.1.3 | ACSL4 or ACSBG1 or ACSL3 or ACSBG2 or SLC27A2 or ACSL1 or ACSL6 or ACSL5 or MEIKIN | 9784915
MAR01291 | 20-COOH-LTE4-CoA + O2 -> (18E)-20-oxo-20-CoA-LTE4 + H2O2 | peroxisome | 1.3.3.6 | ACOX3 or ACOX1 | 12054595
MAR01292 | (18E)-20-oxo-20-CoA-LTE4 + H2O -> 18(R)-hydroxy-20-oxo-20-CoA-LTE4 | peroxisome | 4.2.1.17 | HADHA and EHHADH and ECI1 and ECI2 | 12054595
MAR01293 | 18(R)-hydroxy-20-oxo-20-CoA-LTE4 + NAD+ -> 20-COOH-18-oxo-LTE4-CoA + H+ + NADH | peroxisome | 1.1.1.35, 1.1.1.211 | ACAA1 and EHHADH and HSD17B4 | 12054595, 12054595
MAR01294 | 20-COOH-18-oxo-LTE4-CoA + CoA -> acetyl-CoA + omega-COOH-dinor-LTE4-CoA | peroxisome | 2.3.1.16 | ACAA1 and MYO5B | 12054595
MAR01295 | 18-COOH-LTE4 + CoA + H+ <-> H2O + omega-COOH-dinor-LTE4-CoA | peroxisome | 3.1.2.2 | ACOT7 or ACOT2 or BAAT or ACOT4 or ACOT1 or ACOT6 | 11673457
MAR01296 | O2 + omega-COOH-dinor-LTE4-CoA -> 18-COOH-(16E)-dinor-LTE5-CoA + H2O2 | peroxisome | 1.3.3.6 | ACAA1 or ACOX3 or ACOX1 or ACOX2 | 12054595
MAR01297 | 18-COOH-(15E)-dinor-LTE4-CoA + NADP+ <-> 18-COOH-(16E)-dinor-LTE5-CoA + H+ + NADPH | peroxisome | 1.3.1.34 | DECR1 or DECR2 | 12054595
MAR01298 | 16e-18-oxo-18-CoA-dinor-LTE4 <-> 18-COOH-(15E)-dinor-LTE4-CoA | peroxisome | 5.3.3.8 | HADHA and EHHADH and ECI1 and ECI2 | 12054595
MAR01299 | 16e-18-oxo-18-CoA-dinor-LTE4 + H2O -> 16(S)-hydroxy-18-oxo-18-CoA-LTE4 | peroxisome | 4.2.1.17 | HADHA and EHHADH and ECI1 and ECI2 | 12054595
MAR01300 | 16(S)-hydroxy-18-oxo-18-CoA-LTE4 + NAD+ -> 16,18-oxo-18-CoA-dinor-LTE4 + H+ + NADH | peroxisome | 1.1.1.35, 1.1.1.211 | ACAA1 and EHHADH and HSD17B4 | 12054595, 12054595
MAR01301 | 16e-18-oxo-18-CoA-dinor-LTE4 + CoA + H2O -> acetyl-CoA + 5 H+ + omega-COOH-tetranor-LTE3-CoA | peroxisome | 2.3.1.16 | ACAA1 and MYO5B | -
MAR01303 | 3 H+ + O2 + omega-COOH-tetranor-LTE3-CoA -> (13E)-tetranor-16-oxo-16-CoA-LTE4 + H2O2 | peroxisome | 1.3.3.6 | ACOX3 or ACOX1 | -
MAR01304 | (13E)-tetranor-16-oxo-16-CoA-LTE4 + H2O -> (13E)-tetranor-16-carboxy-LTE4 + CoA + H+ | peroxisome | 3.1.2.2 | ACOT7 or ACOT2 or BAAT or ACOT4 or ACOT1 or ACOT6 | 11673457

Genes: LTA4H, RNPEP, LTC4S, GGT5, GGT1, GGTLC2, GGT7, GGT2P, GGTLC1, GGT6, DPEP1, DPEP3, DPEP2, ZDHHC6, HHAT, LPCAT2, NAT14, SH3GLB1, ZDHHC8, PNPLA3, NAA10, PORCN, ZDHHC15, PLA2G15, ZDHHC2, YKT6, NAT9, NAA40, LPCAT3, NAA50, NAA60, LPGAT1, MBOAT7, PLAAT2, NAT10, ZDHHC4, ESCO1, MBOAT2, NAT8, LIPT1, LPCAT1, ZDHHC7, ZDHHC5, ZDHHC1, ZDHHC12, ZDHHC3, ZDHHC19, NAT16, ZDHHC16, ESCO2, MBOAT1, LCLAT1, NAA20, ZDHHC24, ZDHHC14, ZDHHC21, LPCAT4, ZDHHC13, ZDHHC22, MBOAT4, ZDHHC20, DGAT2L6, ZDHHC23, SATL1, ZDHHC17, ZDHHC9, ZDHHC11, GLYATL3, ZDHHC18, ZDHHC11B, NAA80, ALOX5, ALOX12, HPGD, HSD17B14, HSD3B7, DHRS2, HTATIP2, RDH10, MDH1B, RDH12, CBR4, CTBP1, RDH13, BDH2, HSD11B1L, SDR9C7, SDR16C5, HSD11B2, SDR42E2, SDR42E1, WWOX, AKR1C1, ADH5, AKR1B10, HSD17B11, AKR1C4, HSD17B8, AKR1B15, RDH14, DHRS4, CBR1, CBR3, CYP4F11, CYP4F22, CYP4F2, CYP4F8, CYP4F3, MGST1, GSTO2, GSTP1, MGST2, GSTT2, GSTZ1, GSTT2B, GSTM1, GSTM5, GSTM3, MGST3, PTGES, GSTO1, HPGDS, GSTM4, GSTA4, GSTA3, GSTA5, GSTK1, GSTM2, GSTA1, GSTA2, ADHFE1, ADH6, ADH1A, ADH7, ADH1B, ADH4, ADH1C, ALDH3A2, ALDH2, ALDH1B1, ALDH9A1, ALDH7A1, CYP3A43, CYP2D6, CYP3A5, CYP2C18, CYP2E1, CYP2J2, CYP19A1, CYP1B1, CYP2C9, CYP2C8, CYP1A1, CYP1A2, CYP4B1, CYP2U1, CYP3A4, CYP3A7, CYP2S1, CYP4Z1, CYP4F12, CYP4X1, CYP2B6, CYP2F1, CYP2A13, CYP2A7, CYP2A6, CYP3A7-CYP3A51P, CYP2C19, ACSL4, ACSBG1, ACSL3, ACSBG2, SLC27A2, ACSL1, ACSL6, ACSL5, MEIKIN, ACOX3, ACOX1, HADHA, EHHADH, ECHS1, ECI1, ECI2, HSD17B10, HADH, ACAA1, HSD17B4, HADHB, ACAA2, MYO5B, ACOT7, ACOT2, BAAT, ACOT4, ACOT1, ACOT6, PTGR1, HSD17B12, TECRL, ACOX2, DECR1, DECR2, GGTLC3